One subsystem of AGORA2 Escherichia coli 9 0111, a genome-scale metabolic model of Escherichia coli 9 0111, version 2.01: 12 reactions and 18 genes.

1. Alanine Racemase, EC 5.1.1.1
   L-alanine ⇌ D-alanine  (cytosol)
   Genes: 869686.4.434.peg or 869686.4.1595.peg
   Rhea 20252; KEGG R00401; MetaNetX MNXR95693

2. D-alanine--D-alanine ligase (EC 6.3.2.4)
   2 D-alanine + ATP → ADP + D-Alanyl-D-alanine + H+ + phosphate  (cytosol)
   MetaNetX MNXR614

3. D-Amino acid dehydrogenase, EC 1.4.99.1
   D-alanine + FAD + H2O → FADH2 + Ammonium + Pyruvate  (cytosol)
   Genes: EC90111_RS24425 or WP_001266908.1
   MetaNetX MNXR82105

4. N-Acetyl-L-Aspartate Amidohydrolase, EC 3.5.1.15
   N-acetyl-L-aspartate(2-) + H2O → Acetate + L-aspartate  (cytosol)
   Genes: EC90111_RS04315
   MetaNetX MNXR101806

5. Argininosuccinate Synthase, EC 6.3.4.5
   L-aspartate + ATP + L-citrulline → AMP + N(omega)-(L-Arginino)succinate + H+ + Diphosphate  (cytosol)
   Genes: 869686.4.4467_23.peg
   Rhea 10935; KEGG R01954; MetaNetX MNXR95949

6. Argininosuccinate Lyase, EC 4.3.2.1
   N(omega)-(L-Arginino)succinate ⇌ L-arginine + Fumarate  (cytosol)
   Genes: 869686.4.112_25.peg or 869686.4.3416_26.peg
   Rhea 24023; KEGG R01086; MetaNetX MNXR95948

7. Asparagine Synthase (Glutamine-Hydrolysing), EC 6.3.5.4
   L-aspartate + ATP + L-glutamine + H2O → AMP + L-asparagine + L-glutamate + H+ + Diphosphate  (cytosol)
   Genes: 869686.4.5075_11.peg
   Rhea 12231; KEGG R00578; MetaNetX MNXR96059

8. L Aspartate ammonia ligase ADP forming
   L-aspartate + ATP + Ammonium ⇌ ADP + L-asparagine + H+ + phosphate  (cytosol)
   Genes: EC90111_RS07375
   MetaNetX MNXR93660

9. L-Asparagine Amidohydrolase / Cyanoamino Acid Metabolism / Nitrogen Metabolism Ec:3.5.1.1 Ec:3.5.1.38
   L-asparagine + H2O → L-aspartate + Ammonium  (cytosol)
   Genes: 869686.4.494_15.peg or 869686.4.4988_16.peg
   MetaNetX MNXR81754

10. asparagine synthetase, EC 6.3.1.1
   L-aspartate + ATP + Ammonium → AMP + L-asparagine + H+ + Diphosphate  (cytosol)
   Genes: 869686.4.4891.peg
   MetaNetX MNXR81756

11. L-aspartase, EC 4.3.1.1
   L-aspartate → Fumarate + Ammonium  (cytosol)
   Genes: WP_000069437.1 or EC90111_RS09040
   Rhea 16604; KEGG R00490; MetaNetX MNXR96099

12. Aspartate Transaminase, EC 2.6.1.1
   2-Oxoglutarate + L-aspartate ⇌ L-glutamate + Oxaloacetate  (cytosol)
   Genes: 869686.4.2127.peg or 869686.4.2776.peg or 869686.4.4094.peg
   Rhea 21827; KEGG R00355; MetaNetX MNXR96079

Subsystem: Alanine and aspartate metabolism